Cardiolipin Biosynthesis CL(i-13:0/i-16:0/19:0/i-19:0) (PW543104)

Organism: Mus musculus
Category: Metabolic
Propagated by homology from PW459477

Reactions among these elements:
1. Dihydroxyacetone phosphate + NADH => Glycerol 3-phosphate + NAD; enzyme: Glycerol-3-phosphate dehydrogenase [NAD(+)], cytoplasmic (Gpd1)
2. Isotridecanoyl-CoA + Glycerol 3-phosphate => Coenzyme A + LysoPA(i-13:0/0:0); enzyme: Glycerol-3-phosphate acyltransferase
3. LysoPA(i-13:0/0:0) + Isohexadecanoyl-CoA => PA(i-13:0/i-16:0) + Coenzyme A; enzyme: 1-Acyl-sn-glycerol-3-phosphate acyltransferase epsilon
4. Cytidine triphosphate + PA(i-13:0/i-16:0) => Pyrophosphate + CDP-DG(i-13:0/i-16:0); enzyme: Phosphatidate cytidylyltransferase 2
5. CDP-DG(i-13:0/i-16:0) + Glycerol 3-phosphate => PGP(i-13:0/i-16:0) + Cytidine monophosphate; enzyme: CDP-diacylglycerol--glycerol-3-phosphate 3-phosphatidyltransferase, mitochondrial

Proteins:
Glycerol-3-phosphate dehydrogenase [NAD(+)], cytoplasmic (Gpd1, P13707); Glycerol-3-phosphate dehydrogenase [NAD(+)], cytoplasmic (Gpd1, Q5DTS5); 1-Acyl-sn-glycerol-3-phosphate acyltransferase epsilon (Agpat5, Q9D1E8); 1-acyl-sn-glycerol-3-phosphate acyltransferase epsilon (Agpat5, Q8CGN6); Phosphatidate cytidylyltransferase 2 (Cds2, Q99L43); Phosphatidate cytidylyltransferase 2 (Cds2, Q6NSU1); CDP-diacylglycerol--glycerol-3-phosphate 3-phosphatidyltransferase, mitochondrial (Pgs1, Q8BHF7); CDP-diacylglycerol--glycerol-3-phosphate 3-phosphatidyltransferase, mitochondrial (Pgs1, Q8R4R7); Phosphatidylglycerophosphatase and protein-tyrosine phosphatase 1 (Ptpmt1, Q66GT5); Phosphatidylglycerophosphatase and protein-tyrosine phosphatase 1 (Ptpmt1, Q9D622); Glycerol-3-phosphate acyltransferase; Cardiolipin synthase

Genes in the diagram:
Gpam, Crls1

Metabolites:
CDP-DG(i-13:0/i-16:0); Coenzyme A; Cytidine monophosphate; Cytidine triphosphate; Dihydroxyacetone phosphate; Glycerol 3-phosphate; Hydrogen Ion; Isohexadecanoyl-CoA; Isotridecanoyl-CoA; LysoPA(i-13:0/0:0); NAD; NADH; PA(i-13:0/i-16:0); PG(16:0/16:0); PGP(i-13:0/i-16:0); Phosphate; Pyrophosphate; Water

Description:
Cardiolipin (CL) is an important component of the inner mitochondrial membrane where it constitutes about 20% of the total lipid composition. It is essential for the optimal function of numerous enzymes that are involved in mitochondrial energy metabolism (Wikipedia). Cardiolipin biosynthesis occurs mainly in the mitochondria, but there also exists an alternative synthesis route for CDP-diacylglycerol that takes place in the endoplasmic reticulum. This second route may supplement this pathway. All membrane-localized enzymes are coloured dark green in the image. First, dihydroxyacetone phosphate (or glycerone phosphate) from glycolysis is used by the cytosolic enzyme glycerol-3-phosphate dehydrogenase [NAD(+)] to synthesize sn-glycerol 3-phosphate. Second, the mitochondrial outer membrane enzyme glycerol-3-phosphate acyltransferase esterifies an acyl-group to the sn-1 position of sn-glycerol 3-phosphate to form 1-acyl-sn-glycerol 3-phosphate (lysophosphatidic acid or LPA). Third, the enzyme 1-acyl-sn-glycerol-3-phosphate acyltransferase converts LPA into phosphatidic acid (PA or 1,2-diacyl-sn-glycerol 3-phosphate) by esterifying an acyl-group to the sn-2 position of the glycerol backbone. PA is then transferred to the inner mitochondrial membrane to continue cardiolipin synthesis. Fourth, magnesium-dependent phosphatidate cytidylyltransferase catalyzes the conversion of PA into CDP-diacylglycerol. Fifth, CDP-diacylglycerol--glycerol-3-phosphate 3-phosphatidyltransferase synthesizes phosphatidylglycerophosphate (PGP). Sixth, phosphatidylglycerophosphatase and protein-tyrosine phosphatase dephosphorylates PGP to form phosphatidylglycerol (PG). Last, cardiolipin synthase catalyzes the synthesis of cardiolipin by transferring a phosphatidyl group from a second CDP-diacylglycerol to PG. It requires a divalent metal cation cofactor.